Bacillus anthracis str. 'Ames Ancestor' SEED model (ModelSEED/ProjectNotebooks): Reactions with no subsystem (part 18 of 24)
Organism: Bacillus anthracis str. 'Ames Ancestor'
701 reactions and 564 genes.

reaction | equation | compartment | EC | gene rule | PMID
(continued) peg.4569 and peg.4622 and peg.4624 and peg.4637 and peg.4739 and peg.4740 and peg.4741 and peg.4840 and peg.4919 and peg.5224 and peg.5465 and peg.5497 and peg.5598 and peg.5601 and peg.5603 and peg.5617 and peg.603 and peg.604 and peg.605) or (peg.2309 and peg.2502 and peg.319 and peg.3396 and peg.341 and peg.3426 and peg.367 and peg.381 and peg.391 and peg.3923 and peg.393 and peg.3934 and peg.3942 and peg.3954 and peg.3958 and peg.3972 and peg.3980 and peg.402 and peg.403 and peg.4036 and peg.404 and peg.409 and peg.410 and peg.413 and peg.414 and peg.415 and peg.416 and peg.417 and peg.418 and peg.419 and peg.420 and peg.421 and peg.422 and peg.423 and peg.424 and peg.425 and peg.426 and peg.427 and peg.428 and peg.429 and peg.430 and peg.431 and peg.432 and peg.433 and peg.438 and peg.439 and peg.440 and peg.442 and peg.446 and peg.447 and peg.4491 and peg.4504 and peg.4526 and peg.4569 and peg.4622 and peg.4624 and peg.4637 and peg.4739 and peg.4740 and peg.4741 and peg.4840 and peg.4843 and peg.4919 and peg.5465 and peg.5497 and peg.5598 and peg.5601 and peg.5603 and peg.5617 and peg.603 and peg.604 and peg.605) or (peg.2309 and peg.2502 and peg.319 and peg.3396 and peg.341 and peg.3426 and peg.367 and peg.381 and peg.391 and peg.3923 and peg.393 and peg.3934 and peg.3942 and peg.3954 and peg.3958 and peg.3972 and peg.3980 and peg.402 and peg.403 and peg.4036 and peg.404 and peg.409 and peg.410 and peg.413 and peg.414 and peg.415 and peg.416 and peg.417 and peg.418 and peg.419 and peg.420 and peg.421 and peg.422 and peg.423 and peg.424 and peg.425 and peg.426 and peg.427 and peg.428 and peg.429 and peg.430 and peg.431 and peg.432 and peg.433 and peg.438 and peg.439 and peg.440 and peg.442 and peg.446 and peg.447 and peg.4491 and peg.4504 and peg.4526 and peg.4569 and peg.4622 and peg.4624 and peg.4637 and peg.4739 and peg.4740 and peg.4741 and peg.4840 and peg.4919 and peg.5224 and peg.5465 and peg.5497 and peg.5598 and peg.5601 and peg.5603 and peg.5617 and peg.603 and peg.604 and peg.605) or (peg.2309 and peg.2502 and peg.319 and peg.3396 and peg.341 and peg.3426 and peg.367 and peg.381 and peg.391 and peg.3923 and peg.393 and peg.3942 and peg.3954 and peg.3958 and peg.3972 and peg.398 and peg.3980 and peg.402 and peg.403 and peg.4036 and peg.404 and peg.409 and peg.410 and peg.413 and peg.414 and peg.415 and peg.416 and peg.417 and peg.418 and peg.419 and peg.420 and peg.421 and peg.422 and peg.423 and peg.424 and peg.425 and peg.426 and peg.427 and peg.428 and peg.429 and peg.430 and peg.431 and peg.432 and peg.433 and peg.438 and peg.439 and peg.440 and peg.442 and peg.446 and peg.447 and peg.4491 and peg.4504 and peg.4569 and peg.4622 and peg.4624 and peg.4637 and peg.4739 and peg.4740 and peg.4741 and peg.4840 and peg.4843 and peg.4919 and peg.5465 and peg.5497 and peg.5598 and peg.5601 and peg.5603 and peg.5617 and peg.603 and peg.604 and peg.605 and peg.676) or (peg.2309 and peg.2502 and peg.319 and peg.3396 and peg.341 and peg.3426 and peg.367 and peg.381 and peg.391 and peg.3923 and peg.393 and peg.3942 and peg.3954 and peg.3958 and peg.3972 and peg.398 and peg.3980 and peg.402 and peg.403 and peg.4036 and peg.404 and peg.409 and peg.410 and peg.413 and peg.414 and peg.415 and peg.416 and peg.417 and peg.418 and peg.419 and peg.420 and peg.421 and peg.422 and peg.423 and peg.424 and peg.425 and peg.426 and peg.427 and peg.428 and peg.429 and peg.430 and peg.431 and peg.432 and peg.433 and peg.438 and peg.439 and peg.440 and peg.442 and peg.446 and peg.447 and peg.4491 and peg.4504 and peg.4569 and peg.4622 and peg.4624 and peg.4637 and peg.4739 and peg.4740 and peg.4741 and peg.4840 and peg.4919 and peg.5224 and peg.5465 and peg.5497 and peg.5598 and peg.5601 and peg.5603 and peg.5617 and peg.603 and peg.604 and peg.605 and peg.676) or (peg.2309 and peg.2502 and peg.319 and peg.3396 and peg.341 and peg.3426 and peg.367 and peg.381 and peg.391 and peg.3923 and peg.393 and peg.3942 and peg.3954 and peg.3958 and peg.3972 and peg.3980 and peg.402 and peg.403 and peg.4036 and peg.404 and peg.409 and peg.410 and peg.413 and peg.414 and peg.415 and peg.416 and peg.417 and peg.418 and peg.419 and peg.420 and peg.421 and peg.422 and peg.423 and peg.424 and peg.425 and peg.426 and peg.427 and peg.428 and peg.429 and peg.430 and peg.431 and peg.432 and peg.433 and peg.438 and peg.439 and peg.440 and peg.442 and peg.4449 and peg.446 and peg.447 and peg.4491 and peg.4504 and peg.4569 and peg.4622 and peg.4624 and peg.4637 and peg.4739 and peg.4740 and peg.4741 and peg.4840 and peg.4843 and peg.4919 and peg.5465 and peg.5497 and peg.5598 and peg.5601 and peg.5603 and peg.5617 and peg.603 and peg.604 and peg.605 and peg.676) or (peg.2309 and peg.2502 and peg.319 and peg.3396 and peg.341 and peg.3426 and peg.367 and peg.381 and peg.391 and peg.3923 and peg.393 and peg.3942 and peg.3954 and peg.3958 and peg.3972 and peg.3980 and peg.402 and peg.403 and peg.4036 and peg.404 and peg.409 and peg.410 and peg.413 and peg.414 and peg.415 and peg.416 and peg.417 and peg.418 and peg.419 and peg.420 and peg.421 and peg.422 and peg.423 and peg.424 and peg.425 and peg.426 and peg.427 and peg.428 and peg.429 and peg.430 and peg.431 and peg.432 and peg.433 and peg.438 and peg.439 and peg.440 and peg.442 and peg.4449 and peg.446 and peg.447 and peg.4491 and peg.4504 and peg.4569 and peg.4622 and peg.4624 and peg.4637 and peg.4739 and peg.4740 and peg.4741 and peg.4840 and peg.4919 and peg.5224 and peg.5465 and peg.5497 and peg.5598 and peg.5601 and peg.5603 and peg.5617 and peg.603 and peg.604 and peg.605 and peg.676) or (peg.2309 and peg.2502 and peg.319 and peg.3396 and peg.341 and peg.3426 and peg.367 and peg.381 and peg.391 and peg.3923 and peg.393 and peg.3942 and peg.3954 and peg.3958 and peg.3972 and peg.3980 and peg.402 and peg.403 and peg.4036 and peg.404 and peg.409 and peg.410 and peg.413 and peg.414 and peg.415 and peg.416 and peg.417 and peg.418 and peg.419 and peg.420 and peg.421 and peg.422 and peg.423 and peg.424 and peg.425 and peg.426 and peg.427 and peg.428 and peg.429 and peg.430 and peg.431 and peg.432 and peg.433 and peg.438 and peg.439 and peg.440 and peg.442 and peg.446 and peg.447 and peg.4491 and peg.4504 and peg.4526 and peg.4569 and peg.4622 and peg.4624 and peg.4637 and peg.4739 and peg.4740 and peg.4741 and peg.4840 and peg.4843 and peg.4919 and peg.5465 and peg.5497 and peg.5598 and peg.5601 and peg.5603 and peg.5617 and peg.603 and peg.604 and peg.605 and peg.676) or (peg.2309 and peg.2502 and peg.319 and peg.3396 and peg.341 and peg.3426 and peg.367 and peg.381 and peg.391 and peg.3923 and peg.393 and peg.3942 and peg.3954 and peg.3958 and peg.3972 and peg.3980 and peg.402 and peg.403 and peg.4036 and peg.404 and peg.409 and peg.410 and peg.413 and peg.414 and peg.415 and peg.416 and peg.417 and peg.418 and peg.419 and peg.420 and peg.421 and peg.422 and peg.423 and peg.424 and peg.425 and peg.426 and peg.427 and peg.428 and peg.429 and peg.430 and peg.431 and peg.432 and peg.433 and peg.438 and peg.439 and peg.440 and peg.442 and peg.446 and peg.447 and peg.4491 and peg.4504 and peg.4526 and peg.4569 and peg.4622 and peg.4624 and peg.4637 and peg.4739 and peg.4740 and peg.4741 and peg.4840 and peg.4919 and peg.5224 and peg.5465 and peg.5497 and peg.5598 and peg.5601 and peg.5603 and peg.5617 and peg.603 and peg.604 and peg.605 and peg.676) or (peg.2309 and peg.2502 and peg.319 and peg.341 and peg.3426 and peg.367 and peg.381 and peg.391 and peg.3923 and peg.393 and peg.3934 and peg.3942 and peg.3954 and peg.3958 and peg.3972 and peg.398 and peg.3980 and peg.402 and peg.403 and peg.4036 and peg.404 and peg.409 and peg.410 and peg.413 and peg.414 and peg.415 and peg.416 and peg.417 and peg.418 and peg.419 and peg.420 and peg.421 and peg.422 and peg.423 and peg.424 and peg.425 and peg.426 and peg.427 and peg.428 and peg.429 and peg.430 and peg.431 and peg.432 and peg.433 and peg.438 and peg.439 and peg.440 and peg.442 and peg.446 and peg.447 and peg.4491 and peg.4504 and peg.4569 and peg.4583 and peg.4584 and peg.4622 and peg.4624 and peg.4637 and peg.4739 and peg.4740 and peg.4741 and peg.4840 and peg.4843 and peg.4919 and peg.5465 and peg.5497 and peg.5598 and peg.5601 and peg.5603 and peg.5617 and peg.603 and peg.604 and peg.605) or (peg.2309 and peg.2502 and peg.319 and peg.341 and peg.3426 and peg.367 and peg.381 and peg.391 and peg.3923 and peg.393 and peg.3934 and peg.3942 and peg.3954 and peg.3958 and peg.3972 and peg.398 and peg.3980 and peg.402 and peg.403 and peg.4036 and peg.404 and peg.409 and peg.410 and peg.413 and peg.414 and peg.415 and peg.416 and peg.417 and peg.418 and peg.419 and peg.420 and peg.421 and peg.422 and peg.423 and peg.424 and peg.425 and peg.426 and peg.427 and peg.428 and peg.429 and peg.430 and peg.431 and peg.432 and peg.433 and peg.438 and peg.439 and peg.440 and peg.442 and peg.446 and peg.447 and peg.4491 and peg.4504 and peg.4569 and peg.4583 and peg.4584 and peg.4622 and peg.4624 and peg.4637 and peg.4739 and peg.4740 and peg.4741 and peg.4840 and peg.4919 and peg.5224 and peg.5465 and peg.5497 and peg.5598 and peg.5601 and peg.5603 and peg.5617 and peg.603 and peg.604 and peg.605) or (peg.2309 and peg.2502 and peg.319 and peg.341 and peg.3426 and peg.367 and peg.381 and peg.391 and peg.3923 and peg.393 and peg.3934 and peg.3942 and peg.3954 and peg.3958 and peg.3972 and peg.3980 and peg.402 and peg.403 and peg.4036 and peg.404 and peg.409 and peg.410 and peg.413 and peg.414 and peg.415 and peg.416 and peg.417 and peg.418 and peg.419 and peg.420 and peg.421 and peg.422 and peg.423 and peg.424 and peg.425 and peg.426 and peg.427 and peg.428 and peg.429 and peg.430 and peg.431 and peg.432 and peg.433 and peg.438 and peg.439 and peg.440 and peg.442 and peg.4449 and peg.446 and peg.447 and peg.4491 and peg.4504 and peg.4569 and peg.4583 and peg.4584 and peg.4622 and peg.4624 and peg.4637 and peg.4739 and peg.4740 and peg.4741 and peg.4840 and peg.4843 and peg.4919 and peg.5465 and peg.5497 and peg.5598 and peg.5601 and peg.5603 and peg.5617 and peg.603 and peg.604 and peg.605) or (peg.2309 and peg.2502 and peg.319 and peg.341 and peg.3426 and peg.367 and peg.381 and peg.391 and peg.3923 and peg.393 and peg.3934 and peg.3942 and peg.3954 and peg.3958 and peg.3972 and peg.3980 and peg.402 and peg.403 and peg.4036 and peg.404 and peg.409 and peg.410 and peg.413 and peg.414 and peg.415 and peg.416 and peg.417 and peg.418 and peg.419 and peg.420 and peg.421 and peg.422 and peg.423 and peg.424 and peg.425 and peg.426 and peg.427 and peg.428 and peg.429 and peg.430 and peg.431 and peg.432 and peg.433 and peg.438 and peg.439 and peg.440 and peg.442 and peg.4449 and peg.446 and peg.447 and peg.4491 and peg.4504 and peg.4569 and peg.4583 and peg.4584 and peg.4622 and peg.4624 and peg.4637 and peg.4739 and peg.4740 and peg.4741 and peg.4840 and peg.4919 and peg.5224 and peg.5465 and peg.5497 and peg.5598 and peg.5601 and peg.5603 and peg.5617 and peg.603 and peg.604 and peg.605) or (peg.2309 and peg.2502 and peg.319 and peg.341 and peg.3426 and peg.367 and peg.381 and peg.391 and peg.3923 and peg.393 and peg.3934 and peg.3942 and peg.3954 and peg.3958 and peg.3972 and peg.3980 and peg.402 and peg.403 and peg.4036 and peg.404 and peg.409 and peg.410 and peg.413 and peg.414 and peg.415 and peg.416 and peg.417 and peg.418 and peg.419 and peg.420 and peg.421 and peg.422 and peg.423 and peg.424 and peg.425 and peg.426 and peg.427 and peg.428 and peg.429 and peg.430 and peg.431 and peg.432 and peg.433 and peg.438 and peg.439 and peg.440 and peg.442 and peg.446 and peg.447 and peg.4491 and peg.4504 and peg.4526 and peg.4569 and peg.4583 and peg.4584 and peg.4622 and peg.4624 and peg.4637 and peg.4739 and peg.4740 and peg.4741 and peg.4840 and peg.4843 and peg.4919 and peg.5465 and peg.5497 and peg.5598 and peg.5601 and peg.5603 and peg.5617 and peg.603 and peg.604 and peg.605) or (peg.2309 and peg.2502 and peg.319 and peg.341 and peg.3426 and peg.367 and peg.381 and peg.391 and peg.3923 and peg.393 and peg.3934 and peg.3942 and peg.3954 and peg.3958 and peg.3972 and peg.3980 and peg.402 and peg.403 and peg.4036 and peg.404 and peg.409 and peg.410 and peg.413 and peg.414 and peg.415 and peg.416 and peg.417 and peg.418 and peg.419 and peg.420 and peg.421 and peg.422 and peg.423 and peg.424 and peg.425 and peg.426 and peg.427 and peg.428 and peg.429 and peg.430 and peg.431 and peg.432 and peg.433 and peg.438 and peg.439 and peg.440 and peg.442 and peg.446 and peg.447 and peg.4491 and peg.4504 and peg.4526 and peg.4569 and peg.4583 and peg.4584 and peg.4622 and peg.4624 and peg.4637 and peg.4739 and peg.4740 and peg.4741 and peg.4840 and peg.4919 and peg.5224 and peg.5465 and peg.5497 and peg.5598 and peg.5601 and peg.5603 and peg.5617 and peg.603 and peg.604 and peg.605) or (peg.2309 and peg.2502 and peg.319 and peg.341 and peg.3426 and peg.367 and peg.381 and peg.391 and peg.3923 and peg.393 and peg.3942 and peg.3954 and peg.3958 and peg.3972 and peg.398 and peg.3980 and peg.402 and peg.403 and peg.4036 and peg.404 and peg.409 and peg.410 and peg.413 and peg.414 and peg.415 and peg.416 and peg.417 and peg.418 and peg.419 and peg.420 and peg.421 and peg.422 and peg.423 and peg.424 and peg.425 and peg.426 and peg.427 and peg.428 and peg.429 and peg.430 and peg.431 and peg.432 and peg.433 and peg.438 and peg.439 and peg.440 and peg.442 and peg.446 and peg.447 and peg.4491 and peg.4504 and peg.4569 and peg.4583 and peg.4584 and peg.4622 and peg.4624 and peg.4637 and peg.4739 and peg.4740 and peg.4741 and peg.4840 and peg.4843 and peg.4919 and peg.5465 and peg.5497 and peg.5598 and peg.5601 and peg.5603 and peg.5617 and peg.603 and peg.604 and peg.605 and peg.676) or (peg.2309 and peg.2502 and peg.319 and peg.341 and peg.3426 and peg.367 and peg.381 and peg.391 and peg.3923 and peg.393 and peg.3942 and peg.3954 and peg.3958 and peg.3972 and peg.398 and peg.3980 and peg.402 and peg.403 and peg.4036 and peg.404 and peg.409 and peg.410 and peg.413 and peg.414 and peg.415 and peg.416 and peg.417 and peg.418 and peg.419 and peg.420 and peg.421 and peg.422 and peg.423 and peg.424 and peg.425 and peg.426 and peg.427 and peg.428 and peg.429 and peg.430 and peg.431 and peg.432 and peg.433 and peg.438 and peg.439 and peg.440 and peg.442 and peg.446 and peg.447 and peg.4491 and peg.4504 and peg.4569 and peg.4583 and peg.4584 and peg.4622 and peg.4624 and peg.4637 and peg.4739 and peg.4740 and peg.4741 and peg.4840 and peg.4919 and peg.5224 and peg.5465 and peg.5497 and peg.5598 and peg.5601 and peg.5603 and peg.5617 and peg.603 and peg.604 and peg.605 and peg.676) or (peg.2309 and peg.2502 and peg.319 and peg.341 and peg.3426 and peg.367 and peg.381 and peg.391 and peg.3923 and peg.393 and peg.3942 and peg.3954 and peg.3958 and peg.3972 and peg.3980 and peg.402 and peg.403 and peg.4036 and peg.404 and peg.409 and peg.410 and peg.413 and peg.414 and peg.415 and peg.416 and peg.417 and peg.418 and peg.419 and peg.420 and peg.421 and peg.422 and peg.423 and peg.424 and peg.425 and peg.426 and peg.427 and peg.428 and peg.429 and peg.430 and peg.431 and peg.432 and peg.433 and peg.438 and peg.439 and peg.440 and peg.442 and peg.4449 and peg.446 and peg.447 and peg.4491 and peg.4504 and peg.4569 and peg.4583 and peg.4584 and peg.4622 and peg.4624 and peg.4637 and peg.4739 and peg.4740 and peg.4741 and peg.4840 and peg.4843 and peg.4919 and peg.5465 and peg.5497 and peg.5598 and peg.5601 and peg.5603 and peg.5617 and peg.603 and peg.604 and peg.605 and peg.676) or (peg.2309 and peg.2502 and peg.319 and peg.341 and peg.3426 and peg.367 and peg.381 and peg.391 and peg.3923 and peg.393 and peg.3942 and peg.3954 and peg.3958 and peg.3972 and peg.3980 and peg.402 and peg.403 and peg.4036 and peg.404 and peg.409 and peg.410 and peg.413 and peg.414 and peg.415 and peg.416 and peg.417 and peg.418 and peg.419 and peg.420 and peg.421 and peg.422 and peg.423 and peg.424 and peg.425 and peg.426 and peg.427 and peg.428 and peg.429 and peg.430 and peg.431 and peg.432 and peg.433 and peg.438 and peg.439 and peg.440 and peg.442 and peg.4449 and peg.446 and peg.447 and peg.4491 and peg.4504 and peg.4569 and peg.4583 and peg.4584 and peg.4622 and peg.4624 and peg.4637 and peg.4739 and peg.4740 and peg.4741 and peg.4840 and peg.4919 and peg.5224 and peg.5465 and peg.5497 and peg.5598 and peg.5601 and peg.5603 and peg.5617 and peg.603 and peg.604 and peg.605 and peg.676) or (peg.2309 and peg.2502 and peg.319 and peg.341 and peg.3426 and peg.367 and peg.381 and peg.391 and peg.3923 and peg.393 and peg.3942 and peg.3954 and peg.3958 and peg.3972 and peg.3980 and peg.402 and peg.403 and peg.4036 and peg.404 and peg.409 and peg.410 and peg.413 and peg.414 and peg.415 and peg.416 and peg.417 and peg.418 and peg.419 and peg.420 and peg.421 and peg.422 and peg.423 and peg.424 and peg.425 and peg.426 and peg.427 and peg.428 and peg.429 and peg.430 and peg.431 and peg.432 and peg.433 and peg.438 and peg.439 and peg.440 and peg.442 and peg.446 and peg.447 and peg.4491 and peg.4504 and peg.4526 and peg.4569 and peg.4583 and peg.4584 and peg.4622 and peg.4624 and peg.4637 and peg.4739 and peg.4740 and peg.4741 and peg.4840 and peg.4843 and peg.4919 and peg.5465 and peg.5497 and peg.5598 and peg.5601 and peg.5603 and peg.5617 and peg.603 and peg.604 and peg.605 and peg.676) or (peg.2309 and peg.2502 and peg.319 and peg.341 and peg.3426 and peg.367 and peg.381 and peg.391 and peg.3923 and peg.393 and peg.3942 and peg.3954 and peg.3958 and peg.3972 and peg.3980 and peg.402 and peg.403 and peg.4036 and peg.404 and peg.409 and peg.410 and peg.413 and peg.414 and peg.415 and peg.416 and peg.417 and peg.418 and peg.419 and peg.420 and peg.421 and peg.422 and peg.423 and peg.424 and peg.425 and peg.426 and peg.427 and peg.428 and peg.429 and peg.430 and peg.431 and peg.432 and peg.433 and peg.438 and peg.439 and peg.440 and peg.442 and peg.446 and peg.447 and peg.4491 and peg.4504 and peg.4526 and peg.4569 and peg.4583 and peg.4584 and peg.4622 and peg.4624 and peg.4637 and peg.4739 and peg.4740 and peg.4741 and peg.4840 and peg.4919 and peg.5224 and peg.5465 and peg.5497 and peg.5598 and peg.5601 and peg.5603 and peg.5617 and peg.603 and peg.604 and peg.605 and peg.676) or (peg.2309 and peg.319 and peg.3396 and peg.341 and peg.3426 and peg.367 and peg.381 and peg.391 and peg.3923 and peg.393 and peg.3934 and peg.3942 and peg.3954 and peg.3958 and peg.3972 and peg.398 and peg.3980 and peg.402 and peg.403 and peg.4036 and peg.404 and peg.409 and peg.410 and peg.413 and peg.414 and peg.415 and peg.416 and peg.417 and peg.418 and peg.419 and peg.420 and peg.421 and peg.422 and peg.423 and peg.424 and peg.425 and peg.426 and peg.427 and peg.428 and peg.429 and peg.430 and peg.431 and peg.432 and peg.433 and peg.438 and peg.439 and peg.440 and peg.442 and peg.446 and peg.447 and peg.4491 and peg.4504 and peg.4569 and peg.4622 and peg.4624 and peg.4637 and peg.4739 and peg.4740 and peg.4741 and peg.4754 and peg.4755 and peg.4757 and peg.4840 and peg.4843 and peg.4919 and peg.5465 and peg.5497 and peg.5598 and peg.5601 and peg.5603 and peg.5617 and peg.603 and peg.604 and peg.605) or (peg.2309 and peg.319 and peg.3396 and peg.341 and peg.3426 and peg.367 and peg.381 and peg.391 and peg.3923 and peg.393 and peg.3934 and peg.3942 and peg.3954 and peg.3958 and peg.3972 and peg.398 and peg.3980 and peg.402 and peg.403 and peg.4036 and peg.404 and peg.409 and peg.410 and peg.413 and peg.414 and peg.415 and peg.416 and peg.417 and peg.418 and peg.419 and peg.420 and peg.421 and peg.422 and peg.423 and peg.424 and peg.425 and peg.426 and peg.427 and peg.428 and peg.429 and peg.430 and peg.431 and peg.432 and peg.433 and peg.438 and peg.439 and peg.440 and peg.442 and peg.446 and peg.447 and peg.4491 and peg.4504 and peg.4569 and peg.4622 and peg.4624 and peg.4637 and peg.4739 and peg.4740 and peg.4741 and peg.4754 and peg.4755 and peg.4757 and peg.4840 and peg.4919 and peg.5224 and peg.5465 and peg.5497 and peg.5598 and peg.5601 and peg.5603 and peg.5617 and peg.603 and peg.604 and peg.605) or (peg.2309 and peg.319 and peg.3396 and peg.341 and peg.3426 and peg.367 and peg.381 and peg.391 and peg.3923 and peg.393 and peg.3934 and peg.3942 and peg.3954 and peg.3958 and peg.3972 and peg.3980 and peg.402 and peg.403 and peg.4036 and peg.404 and peg.409 and peg.410 and peg.413 and peg.414 and peg.415 and peg.416 and peg.417 and peg.418 and peg.419 and peg.420 and peg.421 and peg.422 and peg.423 and peg.424 and peg.425 and peg.426 and peg.427 and peg.428 and peg.429 and peg.430 and peg.431 and peg.432 and peg.433 and peg.438 and peg.439 and peg.440 and peg.442 and peg.4449 and peg.446 and peg.447 and peg.4491 and peg.4504 and peg.4569 and peg.4622 and peg.4624 and peg.4637 and peg.4739 and peg.4740 and peg.4741 and peg.4754 and peg.4755 and peg.4757 and peg.4840 and peg.4843 and peg.4919 and peg.5465 and peg.5497 and peg.5598 and peg.5601 and peg.5603 and peg.5617 and peg.603 and peg.604 and peg.605) or (peg.2309 and peg.319 and peg.3396 and peg.341 and peg.3426 and peg.367 and peg.381 and peg.391 and peg.3923 and peg.393 and peg.3934 and peg.3942 and peg.3954 and peg.3958 and peg.3972 and peg.3980 and peg.402 and peg.403 and peg.4036 and peg.404 and peg.409 and peg.410 and peg.413 and peg.414 and peg.415 and peg.416 and peg.417 and peg.418 and peg.419 and peg.420 and peg.421 and peg.422 and peg.423 and peg.424 and peg.425 and peg.426 and peg.427 and peg.428 and peg.429 and peg.430 and peg.431 and peg.432 and peg.433 and peg.438 and peg.439 and peg.440 and peg.442 and peg.4449 and peg.446 and peg.447 and peg.4491 and peg.4504 and peg.4569 and peg.4622 and peg.4624 and peg.4637 and peg.4739 and peg.4740 and peg.4741 and peg.4754 and peg.4755 and peg.4757 and peg.4840 and peg.4919 and peg.5224 and peg.5465 and peg.5497 and peg.5598 and peg.5601 and peg.5603 and peg.5617 and peg.603 and peg.604 and peg.605) or (peg.2309 and peg.319 and peg.3396 and peg.341 and peg.3426 and peg.367 and peg.381 and peg.391 and peg.3923 and peg.393 and peg.3934 and peg.3942 and peg.3954 and peg.3958 and peg.3972 and peg.3980 and peg.402 and peg.403 and peg.4036 and peg.404 and peg.409 and peg.410 and peg.413 and peg.414 and peg.415 and peg.416 and peg.417 and peg.418 and peg.419 and peg.420 and peg.421 and peg.422 and peg.423 and peg.424 and peg.425 and peg.426 and peg.427 and peg.428 and peg.429 and peg.430 and peg.431 and peg.432 and peg.433 and peg.438 and peg.439 and peg.440 and peg.442 and peg.446 and peg.447 and peg.4491 and peg.4504 and peg.4526 and peg.4569 and peg.4622 and peg.4624 and peg.4637 and peg.4739 and peg.4740 and peg.4741 and peg.4754 and peg.4755 and peg.4757 and peg.4840 and peg.4843 and peg.4919 and peg.5465 and peg.5497 and peg.5598 and peg.5601 and peg.5603 and peg.5617 and peg.603 and peg.604 and peg.605) or (peg.2309 and peg.319 and peg.3396 and peg.341 and peg.3426 and peg.367 and peg.381 and peg.391 and peg.3923 and peg.393 and peg.3934 and peg.3942 and peg.3954 and peg.3958 and peg.3972 and peg.3980 and peg.402 and peg.403 and peg.4036 and peg.404 and peg.409 and peg.410 and peg.413 and peg.414 and peg.415 and peg.416 and peg.417 and peg.418 and peg.419 and peg.420 and peg.421 and peg.422 and peg.423 and peg.424 and peg.425 and peg.426 and peg.427 and peg.428 and peg.429 and peg.430 and peg.431 and peg.432 and peg.433 and peg.438 and peg.439 and peg.440 and peg.442 and peg.446 and peg.447 and peg.4491 and peg.4504 and peg.4526 and peg.4569 and peg.4622 and peg.4624 and peg.4637 and peg.4739 and peg.4740 and peg.4741 and peg.4754 and peg.4755 and peg.4757 and peg.4840 and peg.4919 and peg.5224 and peg.5465 and peg.5497 and peg.5598 and peg.5601 and peg.5603 and peg.5617 and peg.603 and peg.604 and peg.605) or (peg.2309 and peg.319 and peg.3396 and peg.341 and peg.3426 and peg.367 and peg.381 and peg.391 and peg.3923 and peg.393 and peg.3942 and peg.3954 and peg.3958 and peg.3972 and peg.398 and peg.3980 and peg.402 and peg.403 and peg.4036 and peg.404 and peg.409 and peg.410 and peg.413 and peg.414 and peg.415 and peg.416 and peg.417 and peg.418 and peg.419 and peg.420 and peg.421 and peg.422 and peg.423 and peg.424 and peg.425 and peg.426 and peg.427 and peg.428 and peg.429 and peg.430 and peg.431 and peg.432 and peg.433 and peg.438 and peg.439 and peg.440 and peg.442 and peg.446 and peg.447 and peg.4491 and peg.4504 and peg.4569 and peg.4622 and peg.4624 and peg.4637 and peg.4739 and peg.4740 and peg.4741 and peg.4754 and peg.4755 and peg.4757 and peg.4840 and peg.4843 and peg.4919 and peg.5465 and peg.5497 and peg.5598 and peg.5601 and peg.5603 and peg.5617 and peg.603 and peg.604 and peg.605 and peg.676) or (peg.2309 and peg.319 and peg.3396 and peg.341 and peg.3426 and peg.367 and peg.381 and peg.391 and peg.3923 and peg.393 and peg.3942 and peg.3954 and peg.3958 and peg.3972 and peg.398 and peg.3980 and peg.402 and peg.403 and peg.4036 and peg.404 and peg.409 and peg.410 and peg.413 and peg.414 and peg.415 and peg.416 and peg.417 and peg.418 and peg.419 and peg.420 and peg.421 and peg.422 and peg.423 and peg.424 and peg.425 and peg.426 and peg.427 and peg.428 and peg.429 and peg.430 and peg.431 and peg.432 and peg.433 and peg.438 and peg.439 and peg.440 and peg.442 and peg.446 and peg.447 and peg.4491 and peg.4504 and peg.4569 and peg.4622 and peg.4624 and peg.4637 and peg.4739 and peg.4740 and peg.4741 and peg.4754 and peg.4755 and peg.4757 and peg.4840 and peg.4919 and peg.5224 and peg.5465 and peg.5497 and peg.5598 and peg.5601 and peg.5603 and peg.5617 and peg.603 and peg.604 and peg.605 and peg.676) or (peg.2309 and peg.319 and peg.3396 and peg.341 and peg.3426 and peg.367 and peg.381 and peg.391 and peg.3923 and peg.393 and peg.3942 and peg.3954 and peg.3958 and peg.3972 and peg.3980 and peg.402 and peg.403 and peg.4036 and peg.404 and peg.409 and peg.410 and peg.413 and peg.414 and peg.415 and peg.416 and peg.417 and peg.418 and peg.419 and peg.420 and peg.421 and peg.422 and peg.423 and peg.424 and peg.425 and peg.426 and peg.427 and peg.428 and peg.429 and peg.430 and peg.431 and peg.432 and peg.433 and peg.438 and peg.439 and peg.440 and peg.442 and peg.4449 and peg.446 and peg.447 and peg.4491 and peg.4504 and peg.4569 and peg.4622 and peg.4624 and peg.4637 and peg.4739 and peg.4740 and peg.4741 and peg.4754 and peg.4755 and peg.4757 and peg.4840 and peg.4843 and peg.4919 and peg.5465 and peg.5497 and peg.5598 and peg.5601 and peg.5603 and peg.5617 and peg.603 and peg.604 and peg.605 and peg.676) or (peg.2309 and peg.319 and peg.3396 and peg.341 and peg.3426 and peg.367 and peg.381 and peg.391 and peg.3923 and peg.393 and peg.3942 and peg.3954 and peg.3958 and peg.3972 and peg.3980 and peg.402 and peg.403 and peg.4036 and peg.404 and peg.409 and peg.410 and peg.413 and peg.414 and peg.415 and peg.416 and peg.417 and peg.418 and peg.419 and peg.420 and peg.421 and peg.422 and peg.423 and peg.424 and peg.425 and peg.426 and peg.427 and peg.428 and peg.429 and peg.430 and peg.431 and peg.432 and peg.433 and peg.438 and peg.439 and peg.440 and peg.442 and peg.4449 and peg.446 and peg.447 and peg.4491 and peg.4504 and peg.4569 and peg.4622 and peg.4624 and peg.4637 and peg.4739 and peg.4740 and peg.4741 and peg.4754 and peg.4755 and peg.4757 and peg.4840 and peg.4919 and peg.5224 and peg.5465 and peg.5497 and peg.5598 and peg.5601 and peg.5603 and peg.5617 and peg.603 and peg.604 and peg.605 and peg.676) or (peg.2309 and peg.319 and peg.3396 and peg.341 and peg.3426 and peg.367 and peg.381 and peg.391 and peg.3923 and peg.393 and peg.3942 and peg.3954 and peg.3958 and peg.3972 and peg.3980 and peg.402 and peg.403 and peg.4036 and peg.404 and peg.409 and peg.410 and peg.413 and peg.414 and peg.415 and peg.416 and peg.417 and peg.418 and peg.419 and peg.420 and peg.421 and peg.422 and peg.423 and peg.424 and peg.425 and peg.426 and peg.427 and peg.428 and peg.429 and peg.430 and peg.431 and peg.432 and peg.433 and peg.438 and peg.439 and peg.440 and peg.442 and peg.446 and peg.447 and peg.4491 and peg.4504 and peg.4526 and peg.4569 and peg.4622 and peg.4624 and peg.4637 and peg.4739 and peg.4740 and peg.4741 and peg.4754 and peg.4755 and peg.4757 and peg.4840 and peg.4843 and peg.4919 and peg.5465 and peg.5497 and peg.5598 and peg.5601 and peg.5603 and peg.5617 and peg.603 and peg.604 and peg.605 and peg.676) or (peg.2309 and peg.319 and peg.3396 and peg.341 and peg.3426 and peg.367 and peg.381 and peg.391 and peg.3923 and peg.393 and peg.3942 and peg.3954 and peg.3958 and peg.3972 and peg.3980 and peg.402 and peg.403 and peg.4036 and peg.404 and peg.409 and peg.410 and peg.413 and peg.414 and peg.415 and peg.416 and peg.417 and peg.418 and peg.419 and peg.420 and peg.421 and peg.422 and peg.423 and peg.424 and peg.425 and peg.426 and peg.427 and peg.428 and peg.429 and peg.430 and peg.431 and peg.432 and peg.433 and peg.438 and peg.439 and peg.440 and peg.442 and peg.446 and peg.447 and peg.4491 and peg.4504 and peg.4526 and peg.4569 and peg.4622 and peg.4624 and peg.4637 and peg.4739 and peg.4740 and peg.4741 and peg.4754 and peg.4755 and peg.4757 and peg.4840 and peg.4919 and peg.5224 and peg.5465 and peg.5497 and peg.5598 and peg.5601 and peg.5603 and peg.5617 and peg.603 and peg.604 and peg.605 and peg.676) or (peg.2309 and peg.319 and peg.341 and peg.3426 and peg.367 and peg.381 and peg.391 and peg.3923 and peg.393 and peg.3934 and peg.3942 and peg.3954 and peg.3958 and peg.3972 and peg.398 and peg.3980 and peg.402 and peg.403 and peg.4036 and peg.404 and peg.409 and peg.410 and peg.413 and peg.414 and peg.415 and peg.416 and peg.417 and peg.418 and peg.419 and peg.420 and peg.421 and peg.422 and peg.423 and peg.424 and peg.425 and peg.426 and peg.427 and peg.428 and peg.429 and peg.430 and peg.431 and peg.432 and peg.433 and peg.438 and peg.439 and peg.440 and peg.442 and peg.446 and peg.447 and peg.4491 and peg.4504 and